Lipids in an organism or community that the file does not name
Subsystem of 240612_draft_model (AzizBenA/iABA974_SoF1_GEM), a genome-scale metabolic model of an organism or community that the file does not name. It holds 11 reactions and 8 genes.
The model file names no subsystems; reactions are grouped by the subsystem or pathway that their identifiers have in BiGG, VMH, KEGG or MetaCyc, so a group may be only a fragment of its pathway.

reaction | equation | compartment | EC | gene rule | PMID
Acetyl CoA C acyltransferase  decanoyl CoA | Acetyl-CoA + Decanoyl CoA <=> 3-Oxododecanoyl-CoA + Coenzyme A | cytosol | 2.3.1.16 | AAFOLC_17060 | -
Acetyl CoA C acyltransferase  dodecanoyl CoA | Acetyl-CoA + Dodecanoyl CoA n C120CoA <=> 3-Oxotetradecanoyl-CoA + Coenzyme A | cytosol | - | AAFOLC_17060 | -
Acyl CoA dehydrogenase  2 methylbutnoyl CoA | 2 2-Methylbutanoyl-CoA + O2 => 2 Trans-2-Methylbut-2-enoyl-CoA + 2 H2O | cytosol | 1.3.99.2 | AAFOLC_10690 | -
Acyl CoA dehydrogenase  decanoyl CoA | Decanoyl CoA + Nicotinamide adenine dinucleotide <=> Trans-Dec-2-enoyl-CoA + H+ + Nicotinamide adenine dinucleotide - reduced | cytosol | 1.3.99.3 | AAFOLC_10690 | -
Acyl CoA dehydrogenase  dodecanoyl CoA | Dodecanoyl CoA n C120CoA + Nicotinamide adenine dinucleotide <=> H+ + Nicotinamide adenine dinucleotide - reduced + Trans Dodec 2 enoyl CoA | cytosol | - | AAFOLC_10690 | -
3 hydroxyacyl CoA dehydratase  3 hydroxydodecanoyl CoA | (S)-3-Hydroxydodecanoyl-CoA <=> H2O + Trans Dodec 2 enoyl CoA | cytosol | 4.2.1.17, 4.2.1.74 | AAFOLC_10700 | -
Acyl-CoA dehydrogenase (hexadecanoyl-CoA) | Nicotinamide adenine dinucleotide + Palmitoyl-CoA (n-C16:0CoA) <=> H+ + Trans-Hexadec-2-enoyl-CoA + Nicotinamide adenine dinucleotide - reduced | cytosol | - | AAFOLC_10690 | -
3 hydroxyacyl CoA dehydrogenase  acetoacetyl CoA | Acetoacetyl-CoA + H+ + Nicotinamide adenine dinucleotide - reduced <=> S 3 Hydroxybutyryl CoA + Nicotinamide adenine dinucleotide | cytosol | 1.1.1.35 | AAFOLC_04225 or AAFOLC_17065 | -
3 hydroxyacyl CoA dehydratase  3 hydroxybutanoyl CoA | S 3 Hydroxybutyryl CoA <=> Crotonoyl-CoA + H2O | cytosol | 4.2.1.150, 4.2.1.17, 4.2.1.55 | AAFOLC_10700 | -
3 hydroxyacyl CoA dehydrogenase | 3-Hydroxy-2-methylpropanoate + Nicotinamide adenine dinucleotide => H+ + S Methylmalonate semialdehyde + Nicotinamide adenine dinucleotide - reduced | cytosol | - | AAFOLC_17065 | -
B-ketoacyl synthetase (n-C14:0) | Acetyl-CoA + 17 H+ + 6 Malonyl CoA + 12 Nicotinamide adenine dinucleotide phosphate - reduced => 6 CO2 + 7 Coenzyme A + 5 H2O + 12 Nicotinamide adenine dinucleotide phosphate + Tetradecanoate (n-C14:0) | cytosol | 2.3.1.41 | (AAFOLC_04940 and AAFOLC_07995) or (AAFOLC_02415 and AAFOLC_04940 and AAFOLC_07995) | -

Genes: AAFOLC_17060, AAFOLC_10690, AAFOLC_10700, AAFOLC_04225, AAFOLC_17065, AAFOLC_04940, AAFOLC_07995, AAFOLC_02415